# RNA polymerase - Lactiplantibacillus plantarum 16
KEGG pathway lpz03020
Organism: Lactiplantibacillus plantarum 16 (Prokaryotes > Bacteria > Bacilli > Lactiplantibacillus)
Derived from the reference map by orthology, which does not show that the pathway is active here.
Class: Genetic Information Processing > Transcription

Genes
Lp16_0823: DNA-directed RNA polymerase subunit beta [K03043; EC 2.7.7.6]
Lp16_0824: DNA-directed RNA polymerase subunit beta' [K03046; EC 2.7.7.6]
Lp16_0854: DNA-directed RNA polymerase subunit alpha [K03040; EC 2.7.7.6]
Lp16_1232: DNA-directed RNA polymerase subunit omega [K03060; EC 2.7.7.6]
Lp16_0432: DNA-directed RNA polymerase subunit delta [K03048]
